A KEGG organism pathway
Organism: Burkholderia oklahomensis C6786 (Prokaryotes > Bacteria > Betaproteobacteria > Burkholderia) (part 1 of 3)
Genes are placed on KEGG's reference pathway by orthology. The organism may not use every step.

Reaction sequence 1
(1) beta-D-Glucose 6-phosphate <=> D-Glucono-1,5-lactone 6-phosphate. beta-D-Glucose 6-phosphate + NADP+ <=> D-Glucono-1,5-lactone 6-phosphate + NADPH + H+ (R02736, EC 1.1.1.363, 1.1.1.49). Catalysed by glucose-6-phosphate 1-dehydrogenase: zwf (BG90_2467). Alternatively: beta-D-Glucose 6-phosphate + NAD+ <=> D-Glucono-1,5-lactone 6-phosphate + NADH + H+ (R10907, EC 1.1.1.363). Catalysed by glucose-6-phosphate 1-dehydrogenase: zwf.
(2) D-Glucono-1,5-lactone 6-phosphate <=> 6-Phospho-D-gluconate. D-Glucono-1,5-lactone 6-phosphate + H2O <=> 6-Phospho-D-gluconate (R02035, EC 3.1.1.31). Catalysed by 6-phosphogluconolactonase: BG90_2466; 6-phosphogluconolactonase: BG90_485.
(3) 6-Phospho-D-gluconate <=> D-Ribulose 5-phosphate. 6-Phospho-D-gluconate + NADP+ <=> D-Ribulose 5-phosphate + CO2 + NADPH + H+ (R01528, EC 1.1.1.44). Catalysed by 6-phosphogluconate dehydrogenase: gnd (BG90_4644). Alternatively: 6-Phospho-D-gluconate + NAD+ <=> D-Ribulose 5-phosphate + CO2 + NADH + H+ (R10221, EC 1.1.1.343). Catalysed by 6-phosphogluconate dehydrogenase: gnd.
(4) D-Ribulose 5-phosphate <=> D-Xylulose 5-phosphate (R01529, EC 5.1.3.1). Catalysed by ribulose-phosphate 3-epimerase: rpe (BG90_1984).
(5) From the product of step 3: D-Ribulose 5-phosphate <=> D-Ribose 5-phosphate. D-Ribose 5-phosphate <=> D-Ribulose 5-phosphate (R01056, EC 5.3.1.6). Catalysed by ribose 5-phosphate isomerase A: rpiA (BG90_3528); ribose 5-phosphate isomerase B: rpiB (BG90_3763).
(6) D-Ribose 5-phosphate + D-Xylulose 5-phosphate <=> Sedoheptulose 7-phosphate + D-Glyceraldehyde 3-phosphate. Sedoheptulose 7-phosphate + D-Glyceraldehyde 3-phosphate <=> D-Ribose 5-phosphate + D-Xylulose 5-phosphate (R01641, EC 2.2.1.1). Catalysed by transketolase: tkt (BG90_2118), BG90_2908, BG90_2909.
(7) Sedoheptulose 7-phosphate + D-Glyceraldehyde 3-phosphate <=> D-Erythrose 4-phosphate + D-Fructose 6-phosphate (R08575, EC 2.2.1.2). Catalysed by transaldolase: tal (BG90_498).
(8) D-Erythrose 4-phosphate + D-Xylulose 5-phosphate <=> D-Fructose 6-phosphate + D-Glyceraldehyde 3-phosphate. D-Fructose 6-phosphate + D-Glyceraldehyde 3-phosphate <=> D-Erythrose 4-phosphate + D-Xylulose 5-phosphate (R01067, EC 2.2.1.1). Catalysed by transketolase: tkt, BG90_2908, BG90_2909.
(9) D-Fructose 6-phosphate <=> alpha-D-Glucose 6-phosphate. alpha-D-Glucose 6-phosphate <=> D-Fructose 6-phosphate (R13199, EC 5.3.1.9). Catalysed by glucose-6-phosphate isomerase: BG90_3104.
(10) alpha-D-Glucose 6-phosphate <=> beta-D-Glucose 6-phosphate (R02739, EC 5.3.1.9). Catalysed by glucose-6-phosphate isomerase: BG90_3104.

Reaction sequence 2
(1) Benzoate <=> (1R,6S)-1,6-Dihydroxycyclohexa-2,4-diene-1-carboxylate. Benzoate + NADH + H+ + Oxygen <=> (1R,6S)-1,6-Dihydroxycyclohexa-2,4-diene-1-carboxylate + NAD+ (R05621, EC 1.14.12.10). Catalysed by benzoate/toluate 1,2-dioxygenase subunit alpha: benA (BG90_4471); benzoate/toluate 1,2-dioxygenase subunit beta: benB (BG90_4470); benzoate/toluate 1,2-dioxygenase reductase component: BG90_4469.
(2) (1R,6S)-1,6-Dihydroxycyclohexa-2,4-diene-1-carboxylate <=> Catechol. (1R,6S)-1,6-Dihydroxycyclohexa-2,4-diene-1-carboxylate + NAD+ <=> Catechol + NADH + CO2 + H+ (R00813, EC 1.3.1.25). Catalysed by dihydroxycyclohexadiene carboxylate dehydrogenase: BG90_4468.
(3) New starting compound: Toluate <=> cis-1,2-Dihydroxy-4-methylcyclohexa-3,5-diene-1-carboxylate. Toluate + Oxygen + NADH + H+ <=> cis-1,2-Dihydroxy-4-methylcyclohexa-3,5-diene-1-carboxylate + NAD+ (R05290, EC 1.14.12.-). Catalysed by benzoate/toluate 1,2-dioxygenase subunit alpha: benA; benzoate/toluate 1,2-dioxygenase subunit beta: benB; benzoate/toluate 1,2-dioxygenase reductase component: BG90_4469.
(4) cis-1,2-Dihydroxy-4-methylcyclohexa-3,5-diene-1-carboxylate <=> 4-Methylcatechol. cis-1,2-Dihydroxy-4-methylcyclohexa-3,5-diene-1-carboxylate + NAD+ <=> 4-Methylcatechol + CO2 + NADH + H+ (R05292, EC 1.3.1.67). Catalysed by dihydroxycyclohexadiene carboxylate dehydrogenase: BG90_4468.
(5) New starting compound: o-Toluate <=> 1,2-Dihydroxy-6-methylcyclohexa-3,5-dienecarboxylate. o-Toluate + Oxygen + NADH + H+ <=> 1,2-Dihydroxy-6-methylcyclohexa-3,5-dienecarboxylate + NAD+ (R05428, EC 1.14.12.-). Catalysed by benzoate/toluate 1,2-dioxygenase subunit alpha: benA; benzoate/toluate 1,2-dioxygenase subunit beta: benB; benzoate/toluate 1,2-dioxygenase reductase component: BG90_4469.
(6) 1,2-Dihydroxy-6-methylcyclohexa-3,5-dienecarboxylate <=> 2,3-Dihydroxytoluene. 1,2-Dihydroxy-6-methylcyclohexa-3,5-dienecarboxylate + NAD+ <=> 2,3-Dihydroxytoluene + NADH + CO2 + H+ (R05314, EC 1.3.1.68). Catalysed by dihydroxycyclohexadiene carboxylate dehydrogenase: BG90_4468.
(7) New starting compound: m-Methylbenzoate <=> 1,6-Dihydroxy-5-methylcyclohexa-2,4-dienecarboxylate. m-Methylbenzoate + NADH + Oxygen + H+ <=> 1,6-Dihydroxy-5-methylcyclohexa-2,4-dienecarboxylate + NAD+ (R05665, EC 1.14.12.-). Catalysed by benzoate/toluate 1,2-dioxygenase subunit alpha: benA; benzoate/toluate 1,2-dioxygenase subunit beta: benB; benzoate/toluate 1,2-dioxygenase reductase component: BG90_4469.
(8) 1,6-Dihydroxy-5-methylcyclohexa-2,4-dienecarboxylate <=> 2,3-Dihydroxytoluene. 1,6-Dihydroxy-5-methylcyclohexa-2,4-dienecarboxylate + NAD+ <=> 2,3-Dihydroxytoluene + CO2 + NADH + H+ (R05309, EC 1.3.1.-). Catalysed by dihydroxycyclohexadiene carboxylate dehydrogenase: BG90_4468.

Reaction sequence 3
(1) Oxaloacetate + Propanoyl-CoA <=> 2-Methylcitrate. 2-Methylcitrate + CoA <=> Propanoyl-CoA + Oxaloacetate + H2O (R00931, EC 2.3.3.5). Catalysed by 2-methylcitrate synthase: BG90_3812.
(2) 2-Methylcitrate <=> 2-Methyl-trans-aconitate. 2-Methylcitrate <=> 2-Methyl-trans-aconitate + H2O (R11263, EC 4.2.1.117). Catalysed by 2-methylcitrate dehydratase (2-methyl-trans-aconitate forming): acnD (BG90_3811).
(3) 2-Methyl-trans-aconitate <=> (Z)-But-2-ene-1,2,3-tricarboxylate (R11264, EC 5.3.3.-). Catalysed by 2-methylaconitate isomerase: prpF (BG90_3810).
Alternative to steps 2-3: 2-Methylcitrate <=> (Z)-But-2-ene-1,2,3-tricarboxylate. 2-Methylcitrate <=> (Z)-But-2-ene-1,2,3-tricarboxylate + H2O (R04424, EC 4.2.1.79). Catalysed by 2-methylcitrate dehydratase: prpD (BG90_4666).
(4) (Z)-But-2-ene-1,2,3-tricarboxylate <=> (2S,3R)-3-Hydroxybutane-1,2,3-tricarboxylate. (2S,3R)-3-Hydroxybutane-1,2,3-tricarboxylate <=> (Z)-But-2-ene-1,2,3-tricarboxylate + H2O (R04425, EC 4.2.1.99). Catalysed by aconitate hydratase A / 2-methylisocitrate dehydratase: acnA (BG90_4665).
(5) (2S,3R)-3-Hydroxybutane-1,2,3-tricarboxylate <=> Succinate. (2S,3R)-3-Hydroxybutane-1,2,3-tricarboxylate <=> Pyruvate + Succinate (R00409, EC 4.1.3.30). Catalysed by isocitrate/methylisocitrate lyase: aceA (BG90_2948); methylisocitrate lyase: prpB (BG90_3813).
(6) Succinate <=> Fumarate. Quinone + Succinate <=> Hydroquinone + Fumarate (R02164, EC 1.3.5.1). Catalysed by succinate dehydrogenase flavoprotein subunit: sdhA (BG90_4673); succinate dehydrogenase iron-sulfur subunit: BG90_4674; succinate dehydrogenase cytochrome b subunit: sdhC (BG90_4671); succinate dehydrogenase membrane anchor subunit: sdhD (BG90_4672).
(7) Fumarate <=> (S)-Malate. (S)-Malate <=> Fumarate + H2O (R01082, EC 4.2.1.2). Catalysed by fumarate hydratase, class I: BG90_6114; fumarate hydratase, class II: fumC (BG90_2620).
(8) (S)-Malate <=> Oxaloacetate. (S)-Malate + NAD+ <=> Oxaloacetate + NADH + H+ (R00342, EC 1.1.1.37). Catalysed by malate dehydrogenase: mdh (BG90_4669).

Reaction sequence 4
(1) 3,4-Dihydroxyphenylacetate <=> 2-Hydroxy-5-carboxymethylmuconate semialdehyde. 3,4-Dihydroxyphenylacetate + Oxygen <=> 2-Hydroxy-5-carboxymethylmuconate semialdehyde (R03303, EC 1.13.11.15). Catalysed by 3,4-dihydroxyphenylacetate 2,3-dioxygenase: hpaD (BG90_5819).
(2) 2-Hydroxy-5-carboxymethylmuconate semialdehyde <=> 5-Carboxymethyl-2-hydroxymuconate. 2-Hydroxy-5-carboxymethylmuconate semialdehyde + NAD+ + H2O <=> 5-Carboxymethyl-2-hydroxymuconate + NADH + H+ (R04418, EC 1.2.1.60). Catalysed by 5-carboxymethyl-2-hydroxymuconic-semialdehyde dehydrogenase: hpaE (BG90_5820).
(3) 5-Carboxymethyl-2-hydroxymuconate <=> 5-Carboxy-2-oxohept-3-enedioate (R04379, EC 5.3.3.10). Catalysed by 5-carboxymethyl-2-hydroxymuconate isomerase: BG90_5818.
(4) 5-Carboxy-2-oxohept-3-enedioate <=> 2-Hydroxyhepta-2,4-dienedioate. 5-Carboxy-2-oxohept-3-enedioate <=> 2-Hydroxyhepta-2,4-dienedioate + CO2 (R04380, EC 4.1.1.68). Catalysed by 5-oxopent-3-ene-1,2,5-tricarboxylate decarboxylase / 2-hydroxyhepta-2,4-diene-1,7-dioate isomerase: hpaG (BG90_5821), hpaG (BG90_5822).
(5) 2-Hydroxyhepta-2,4-dienedioate <=> 2-Oxohept-3-enedioate. 2-Oxohept-3-enedioate <=> 2-Hydroxyhepta-2,4-dienedioate (R04134, EC 5.3.3.-). Catalysed by 5-oxopent-3-ene-1,2,5-tricarboxylate decarboxylase / 2-hydroxyhepta-2,4-diene-1,7-dioate isomerase: hpaG.

Reaction sequence 5
(1) beta-D-Glucose 6-phosphate <=> D-Glucono-1,5-lactone 6-phosphate. Reaction R02736 (zwf), as in step 1 of reaction sequence 1.
(2) D-Glucono-1,5-lactone 6-phosphate <=> 6-Phospho-D-gluconate. Reaction R02035 (BG90_2466, BG90_485), as in step 2 of reaction sequence 1.
(3) 6-Phospho-D-gluconate <=> 2-Dehydro-3-deoxy-6-phospho-D-gluconate. 6-Phospho-D-gluconate <=> 2-Dehydro-3-deoxy-6-phospho-D-gluconate + H2O (R02036, EC 4.2.1.12). Catalysed by phosphogluconate dehydratase: edd (BG90_2139).
(4) 2-Dehydro-3-deoxy-6-phospho-D-gluconate <=> D-Glyceraldehyde 3-phosphate + Pyruvate (R05605, EC 4.1.2.14). Catalysed by 2-dehydro-3-deoxyphosphogluconate aldolase / (4S)-4-hydroxy-2-oxoglutarate aldolase: eda (BG90_2140).

Reaction sequence 6
(1) Sulfate <=> Adenylyl sulfate. ATP + Sulfate <=> Diphosphate + Adenylyl sulfate (R00529, EC 2.7.7.4). Catalysed by sulfate adenylyltransferase subunit 1: cysN (BG90_635); sulfate adenylyltransferase subunit 2: BG90_2915, BG90_636.
(2) Adenylyl sulfate <=> 3'-Phosphoadenylyl sulfate. ATP + Adenylyl sulfate <=> ADP + 3'-Phosphoadenylyl sulfate (R00509, EC 2.7.1.25). Catalysed by adenylylsulfate kinase: cysC (BG90_2749), cysC (BG90_2897).
(3) 3'-Phosphoadenylyl sulfate <=> Sulfite. Thioredoxin + 3'-Phosphoadenylyl sulfate <=> Thioredoxin disulfide + Sulfite + Adenosine 3',5'-bisphosphate (R02021, EC 1.8.4.8). Catalysed by phosphoadenosine phosphosulfate reductase: BG90_637.
(4) Sulfite <=> Hydrogen sulfide. Hydrogen sulfide + 3 NADP+ + 3 H2O <=> Sulfite + 3 NADPH + 3 H+ (R00858, EC 1.8.1.2). Catalysed by sulfite reductase (NADPH) flavoprotein alpha-component: BG90_4996, BG90_5195; sulfite reductase (NADPH) hemoprotein beta-component: BG90_639.

Reaction sequence 7
(1) Catechol <=> cis,cis-Muconate. Catechol + Oxygen <=> cis,cis-Muconate (R00817, EC 1.13.11.1). Catalysed by catechol 1,2-dioxygenase: catA (BG90_4483).
(2) cis,cis-Muconate <=> (S)-5-Oxo-2,5-dihydrofuran-2-acetate (R06989, EC 5.5.1.1). Catalysed by muconate cycloisomerase: BG90_4484.
(3) (S)-5-Oxo-2,5-dihydrofuran-2-acetate <=> 2-Oxo-2,3-dihydrofuran-5-acetate (R06990, EC 5.3.3.4). Catalysed by muconolactone D-isomerase: catC (BG90_4482).
(4) 2-Oxo-2,3-dihydrofuran-5-acetate <=> 3-Oxoadipate. 2-Oxo-2,3-dihydrofuran-5-acetate + H2O <=> 3-Oxoadipate (R02991, EC 3.1.1.24). Catalysed by 3-oxoadipate enol-lactonase: BG90_2885, BG90_3014, pcaD (BG90_4120).

Reaction sequence 8
(1) Nitrate <=> Nitrite. Nitrite + Acceptor + H2O <=> Nitrate + Reduced acceptor (R00798, EC 1.7.99.-). Catalysed by nitrate reductase / nitrite oxidoreductase, alpha subunit: BG90_2799; nitrate reductase / nitrite oxidoreductase, beta subunit: narH (BG90_2798); assimilatory nitrate reductase catalytic subunit: BG90_1076; nitrate reductase gamma subunit: narI (BG90_2796).
(2) Nitrite <=> Ammonia. Ammonia + 3 NAD+ + 2 H2O <=> Nitrite + 3 NADH + 3 H+ (R00787, EC 1.7.1.15, 1.7.1.4). Catalysed by nitrite reductase (NADH) large subunit: nirB (BG90_5193); nitrite reductase (NADH) small subunit: nirD (BG90_5194); nitrite reductase [NAD(P)H] small subunit: nirD (BG90_1075); nitrite reductase [NAD(P)H] large subunit: nirB (BG90_1074). Alternatively: Ammonia + 3 NADP+ + 2 H2O <=> Nitrite + 3 NADPH + 3 H+ (R00789, EC 1.7.1.4). Catalysed by nitrite reductase [NAD(P)H] small subunit: nirD; nitrite reductase [NAD(P)H] large subunit: nirB.

Reaction sequence 9
(1) Anthranilate <=> Catechol. Anthranilate + Oxygen + NADH + H+ <=> Catechol + Ammonia + CO2 + NAD+ (R00823, EC 1.14.12.1). Catalysed by anthranilate 1,2-dioxygenase large subunit: BG90_4487; anthranilate 1,2-dioxygenase small subunit: BG90_4488; anthranilate 1,2-dioxygenase ferredoxin component: BG90_4489; anthranilate 1,2-dioxygenase ferredoxin reductase component: BG90_4490. Alternatively: Anthranilate + Oxygen + NADPH + H+ <=> Catechol + Ammonia + CO2 + NADP+ (R00825, EC 1.14.12.1). Catalysed by anthranilate 1,2-dioxygenase large subunit: BG90_4487; anthranilate 1,2-dioxygenase small subunit: BG90_4488; anthranilate 1,2-dioxygenase ferredoxin component: BG90_4489; anthranilate 1,2-dioxygenase ferredoxin reductase component: BG90_4490.

Reaction sequence 10
(1) Acetyl-CoA <=> Acetyl phosphate. Acetyl-CoA + Orthophosphate <=> CoA + Acetyl phosphate (R00230, EC 2.3.1.8). Catalysed by phosphate acetyltransferase: BG90_4420; phosphate acetyltransferase: pta (BG90_4842).
(2) Acetyl phosphate <=> Acetate. ATP + Acetate <=> ADP + Acetyl phosphate (R00315, EC 2.7.2.1). Catalysed by acetate kinase: ackA (BG90_4419).

Reaction sequence 11 (genes listed for only part of it)
(1) CO2 + D-Ribulose 1,5-bisphosphate <=> 3-Phospho-D-glycerate. Reaction R00024. No gene is listed for this step.
(2) 3-Phospho-D-glycerate <=> 3-Phospho-D-glyceroyl phosphate. ATP + 3-Phospho-D-glycerate <=> ADP + 3-Phospho-D-glyceroyl phosphate (R01512, EC 2.7.2.3). Catalysed by phosphoglycerate kinase: BG90_835.
(3) 3-Phospho-D-glyceroyl phosphate <=> D-Glyceraldehyde 3-phosphate. D-Glyceraldehyde 3-phosphate + Orthophosphate + NAD+ <=> 3-Phospho-D-glyceroyl phosphate + NADH + H+ (R01061, EC 1.2.1.12). Catalysed by glyceraldehyde 3-phosphate dehydrogenase (phosphorylating): gap (BG90_2119).
(4) D-Glyceraldehyde 3-phosphate <=> Glycerone phosphate (R01015, EC 5.3.1.1). Catalysed by triosephosphate isomerase (TIM): tpiA (BG90_396).
(5) D-Glyceraldehyde 3-phosphate + Glycerone phosphate <=> D-Fructose 1,6-bisphosphate. D-Fructose 1,6-bisphosphate <=> Glycerone phosphate + D-Glyceraldehyde 3-phosphate (R01068, EC 4.1.2.13). Catalysed by fructose-bisphosphate aldolase, class II: fba (BG90_833).
(6) D-Fructose 1,6-bisphosphate <=> D-Fructose 6-phosphate. D-Fructose 1,6-bisphosphate + H2O <=> D-Fructose 6-phosphate + Orthophosphate (R00762, EC 3.1.3.11). Catalysed by fructose-1,6-bisphosphatase I: BG90_2540.
(7) D-Fructose 6-phosphate + D-Glyceraldehyde 3-phosphate <=> D-Erythrose 4-phosphate + D-Xylulose 5-phosphate. Reaction R01067 (tkt, BG90_2908, BG90_2909), as in step 8 of reaction sequence 1.
(8) D-Erythrose 4-phosphate + Glycerone phosphate <=> Sedoheptulose 1,7-bisphosphate. Sedoheptulose 1,7-bisphosphate <=> Glycerone phosphate + D-Erythrose 4-phosphate (R01829, EC 4.1.2.13). Catalysed by fructose-bisphosphate aldolase, class II: fba.
(9) From the product of step 7: D-Erythrose 4-phosphate + D-Fructose 6-phosphate <=> Sedoheptulose 7-phosphate + D-Glyceraldehyde 3-phosphate. Reaction R08575 (tal), as in step 7 of reaction sequence 1.
(10) From the product of step 8: Sedoheptulose 1,7-bisphosphate <=> Sedoheptulose 7-phosphate. Reaction R01845. No gene is listed for this step.
(11) Sedoheptulose 7-phosphate + D-Glyceraldehyde 3-phosphate <=> D-Ribose 5-phosphate + D-Xylulose 5-phosphate. Reaction R01641 (tkt, BG90_2908, BG90_2909), as in step 6 of reaction sequence 1.
(12) D-Ribose 5-phosphate <=> D-Ribulose 5-phosphate. Reaction R01056 (rpiA, rpiB), as in step 5 of reaction sequence 1.
(13) From the product of step 11: D-Xylulose 5-phosphate <=> D-Ribulose 5-phosphate. Reaction R01529 (rpe), as in step 4 of reaction sequence 1.
(14) D-Ribulose 5-phosphate <=> D-Ribulose 1,5-bisphosphate. Reaction R01523. No gene is listed for this step.

Reaction sequence 12 (genes listed for only part of it)
(1) Acetyl-CoA <=> Pyruvate. Reaction R01196 or R10866. No gene is listed for this step.
(2) Pyruvate <=> Phosphoenolpyruvate. ATP + Pyruvate + H2O <=> AMP + Phosphoenolpyruvate + Orthophosphate (R00199, EC 2.7.9.2). Catalysed by pyruvate, water dikinase: ppsA (BG90_2996).
(3) Phosphoenolpyruvate <=> Oxaloacetate. Orthophosphate + Oxaloacetate <=> H2O + Phosphoenolpyruvate + CO2 (R00345, EC 4.1.1.31). Catalysed by phosphoenolpyruvate carboxylase: BG90_578.
(4) Oxaloacetate <=> (S)-Malate. Reaction R00342 (mdh), as in step 8 of reaction sequence 3.
(5) (S)-Malate <=> Fumarate. Reaction R01082 (BG90_6114, fumC), as in step 7 of reaction sequence 3.
(6) Fumarate <=> Succinate. Reaction R02164 (sdhA, BG90_4674, sdhC, sdhD), as in step 6 of reaction sequence 3.
(7) Succinate <=> Succinyl-CoA. ATP + Succinate + CoA <=> ADP + Orthophosphate + Succinyl-CoA (R00405, EC 6.2.1.5). Catalysed by succinyl-CoA synthetase alpha subunit: sucD (BG90_851); succinyl-CoA synthetase beta subunit: sucC (BG90_852).
(8) Succinyl-CoA <=> 2-Oxoglutarate. Reaction R01197. No gene is listed for this step.
(9) 2-Oxoglutarate <=> Isocitrate. Isocitrate + NADP+ <=> 2-Oxoglutarate + CO2 + NADPH + H+ (R00267, EC 1.1.1.42). Catalysed by isocitrate dehydrogenase: icd (BG90_738).
(10) Isocitrate <=> cis-Aconitate. Isocitrate <=> cis-Aconitate + H2O (R01900, EC 4.2.1.3). Catalysed by aconitate hydratase A / 2-methylisocitrate dehydratase: acnA.
(11) cis-Aconitate <=> Citrate. Citrate <=> cis-Aconitate + H2O (R01325, EC 4.2.1.3). Catalysed by aconitate hydratase A / 2-methylisocitrate dehydratase: acnA.
(12) Citrate <=> (3S)-Citryl-CoA. Reaction R01322. No gene is listed for this step.
(13) (3S)-Citryl-CoA <=> Oxaloacetate + Acetyl-CoA. Reaction R00354. No gene is listed for this step.

Reaction sequence 13 (genes listed for only part of it)
(1) Phenylacetic acid <=> Phenylacetyl-CoA. ATP + Phenylacetic acid + CoA <=> AMP + Diphosphate + Phenylacetyl-CoA (R02539, EC 6.2.1.30). Catalysed by phenylacetate-CoA ligase: paaF (BG90_1988).
(2) Phenylacetyl-CoA <=> 2-(1,2-Epoxy-1,2-dihydrophenyl)acetyl-CoA. Phenylacetyl-CoA + Oxygen + NADPH + H+ <=> 2-(1,2-Epoxy-1,2-dihydrophenyl)acetyl-CoA + H2O + NADP+ (R09838, EC 1.14.13.149). Catalysed by ring-1,2-phenylacetyl-CoA epoxidase subunit PaaA: BG90_1772; ring-1,2-phenylacetyl-CoA epoxidase subunit PaaB: BG90_1771; ring-1,2-phenylacetyl-CoA epoxidase subunit PaaC: BG90_1770; ring-1,2-phenylacetyl-CoA epoxidase subunit PaaD: paaJ (BG90_1769); ring-1,2-phenylacetyl-CoA epoxidase subunit PaaE: BG90_1768.
(3) 2-(1,2-Epoxy-1,2-dihydrophenyl)acetyl-CoA <=> 2-Oxepin-2(3H)-ylideneacetyl-CoA (R09837, EC 5.3.3.18). Catalysed by 2-(1,2-epoxy-1,2-dihydrophenyl)acetyl-CoA isomerase: paaB (BG90_1991).
(4) 2-Oxepin-2(3H)-ylideneacetyl-CoA <=> 3-Oxo-5,6-dehydrosuberyl-CoA semialdehyde. Reaction R09836. No gene is listed for this step.
(5) 3-Oxo-5,6-dehydrosuberyl-CoA semialdehyde <=> 3-Oxo-5,6-dehydrosuberyl-CoA. Reaction R09820. No gene is listed for this step.
(6) 3-Oxo-5,6-dehydrosuberyl-CoA <=> 5-Carboxy-2-pentenoyl-CoA. 3-Oxo-5,6-dehydrosuberyl-CoA + CoA <=> 5-Carboxy-2-pentenoyl-CoA + Acetyl-CoA (R09839, EC 2.3.1.223). Catalysed by 2-(1,2-epoxy-1,2-dihydrophenyl)acetyl-CoA isomerase: paaB.
(7) 5-Carboxy-2-pentenoyl-CoA <=> (3S)-3-Hydroxyadipyl-CoA. 5-Carboxy-2-pentenoyl-CoA + H2O <=> (3S)-3-Hydroxyadipyl-CoA (R06942, EC 4.2.1.17). Catalysed by enoyl-CoA hydratase: BG90_1994; 3-hydroxyacyl-CoA dehydrogenase / enoyl-CoA hydratase / 3-hydroxybutyryl-CoA epimerase: BG90_1514.
(8) (3S)-3-Hydroxyadipyl-CoA <=> 3-Oxoadipyl-CoA. (3S)-3-Hydroxyadipyl-CoA + NAD+ <=> 3-Oxoadipyl-CoA + NADH + H+ (R06941, EC 1.1.1.157, 1.1.1.35). Catalysed by 3-hydroxybutyryl-CoA dehydrogenase: BG90_4357; 3-hydroxyacyl-CoA dehydrogenase / enoyl-CoA hydratase / 3-hydroxybutyryl-CoA epimerase: BG90_1514.
(9) 3-Oxoadipyl-CoA <=> Succinyl-CoA. Succinyl-CoA + Acetyl-CoA <=> CoA + 3-Oxoadipyl-CoA (R00829, EC 2.3.1.16, 2.3.1.174). Catalysed by acetyl-CoA acyltransferase: BG90_3116, BG90_943; 3-oxoadipyl-CoA thiolase: pcaF (BG90_1992), pcaF (BG90_3743).

Reaction sequence 14 (genes listed for only part of it)
(1) L-Lysine <=> 5-Aminopentanamide. Reaction R00449. No gene is listed for this step.
(2) 5-Aminopentanamide <=> 5-Aminopentanoate. Reaction R02273. No gene is listed for this step.
(3) 5-Aminopentanoate <=> 5-Oxopentanoate. 5-Aminopentanoate + 2-Oxoglutarate <=> 5-Oxopentanoate + L-Glutamate (R02274, EC 2.6.1.48). Catalysed by 5-aminovalerate/4-aminobutyrate aminotransferase: gabT (BG90_2526).
(4) 5-Oxopentanoate <=> Glutarate. 5-Oxopentanoate + NAD+ + H2O <=> Glutarate + NADH + H+ (R02401, EC 1.2.1.20). Catalysed by succinate-semialdehyde dehydrogenase / glutarate-semialdehyde dehydrogenase: gabD (BG90_3735), BG90_4077.
(5) Glutarate + 2-Oxoglutarate <=> (S)-2-Hydroxyglutarate + Succinate. Reaction R12216. No gene is listed for this step.
(6) (S)-2-Hydroxyglutarate <=> 2-Oxoglutarate. Reaction R12217. No gene is listed for this step.
(7) From the product of step 4: Glutarate <=> Glutaryl-CoA. Glutarate + Succinyl-CoA <=> Glutaryl-CoA + Succinate (R13035, EC 2.8.3.-). Catalysed by glutaryl-CoA transferase: BG90_3.
(8) Glutaryl-CoA <=> Crotonoyl-CoA. Glutaryl-CoA + Electron-transferring flavoprotein <=> Crotonoyl-CoA + Reduced electron-transferring flavoprotein + CO2 (R02488, EC 1.3.8.6). Catalysed by glutaryl-CoA dehydrogenase: BG90_2319.
(9) Crotonoyl-CoA <=> (S)-3-Hydroxybutanoyl-CoA. (S)-3-Hydroxybutanoyl-CoA <=> Crotonoyl-CoA + H2O (R03026, EC 4.2.1.17). Catalysed by enoyl-CoA hydratase: BG90_1994; 3-hydroxyacyl-CoA dehydrogenase / enoyl-CoA hydratase / 3-hydroxybutyryl-CoA epimerase: BG90_1514.
(10) (S)-3-Hydroxybutanoyl-CoA <=> Acetoacetyl-CoA. (S)-3-Hydroxybutanoyl-CoA + NAD+ <=> Acetoacetyl-CoA + NADH + H+ (R01975, EC 1.1.1.35). Catalysed by 3-hydroxyacyl-CoA dehydrogenase / enoyl-CoA hydratase / 3-hydroxybutyryl-CoA epimerase: BG90_1514; 3-hydroxyacyl-CoA dehydrogenase: BG90_1168, BG90_3114, BG90_944.
(11) Acetoacetyl-CoA <=> Acetyl-CoA. 2 Acetyl-CoA <=> CoA + Acetoacetyl-CoA (R00238, EC 2.3.1.16, 2.3.1.9). Catalysed by acetyl-CoA C-acetyltransferase: BG90_1217, BG90_1515, BG90_3240, BG90_3246; acetyl-CoA acyltransferase: BG90_3116, BG90_943.

Reaction sequence 15 (genes listed for only part of it)
(1) Nitrate <=> Nitrite. Reaction R00798 (BG90_2799, narH, BG90_1076, narI), as in step 1 of reaction sequence 8.
(2) Nitrite <=> Nitric oxide. Nitric oxide + H2O + Ferricytochrome c <=> Nitrite + Ferrocytochrome c + H+ (R00783, EC 1.7.2.1). Catalysed by nitrite reductase (NO-forming): nirK (BG90_4972). Alternatively: Nitric oxide + H2O + Oxidized azurin <=> Nitrite + Reduced azurin + H+ (R00785, EC 1.7.2.1). Catalysed by nitrite reductase (NO-forming): nirK.
(3) Nitric oxide <=> Nitrous oxide. 2 Nitric oxide + 2 Ferrocytochrome c + 2 H+ <=> Nitrous oxide + 2 Ferricytochrome c + H2O (R00294, EC 1.7.2.5). Catalysed by nitric oxide reductase subunit B: BG90_2746.
(4) Nitrous oxide <=> Nitrogen. Reaction R02804. No gene is listed for this step.

Reaction sequence 16 (genes listed for only part of it)
(1) L-Aspartate <=> 4-Phospho-L-aspartate. ATP + L-Aspartate <=> ADP + 4-Phospho-L-aspartate (R00480, EC 2.7.2.4). Catalysed by aspartate kinase: BG90_2870.
(2) 4-Phospho-L-aspartate <=> L-Aspartate 4-semialdehyde. L-Aspartate 4-semialdehyde + Orthophosphate + NADP+ <=> 4-Phospho-L-aspartate + NADPH + H+ (R02291, EC 1.2.1.11). Catalysed by aspartate-semialdehyde dehydrogenase: asd (BG90_4686).
(3) L-Aspartate 4-semialdehyde <=> L-2,4-Diaminobutanoate. L-Glutamate + L-Aspartate 4-semialdehyde <=> 2-Oxoglutarate + L-2,4-Diaminobutanoate (R06977, EC 2.6.1.76). Catalysed by diaminobutyrate-2-oxoglutarate transaminase: BG90_1110.
(4) L-2,4-Diaminobutanoate <=> N(gamma)-Acetyldiaminobutyrate. Reaction R06978. No gene is listed for this step.
(5) N(gamma)-Acetyldiaminobutyrate <=> Ectoine. Reaction R06979. No gene is listed for this step.

Reaction sequence 17 (genes listed for only part of it)
(1) S,S-Dimethyl-beta-propiothetin <=> 3-(Methylthio)propanoate. Reaction R10333. No gene is listed for this step.
(2) 3-(Methylthio)propanoate <=> 3-(Methylthio)propanoyl-CoA. ATP + 3-(Methylthio)propanoate + CoA <=> AMP + Diphosphate + 3-(Methylthio)propanoyl-CoA (R10820, EC 6.2.1.44). Catalysed by 3-(methylthio)propionyl---CoA ligase: BG90_3113, BG90_5767.
(3) 3-(Methylthio)propanoyl-CoA <=> 3-(Methylthio)acryloyl-CoA. 3-(Methylthio)propanoyl-CoA + Acceptor <=> 3-(Methylthio)acryloyl-CoA + Reduced acceptor (R11130, EC 1.3.99.41). Catalysed by 3-(methylsulfanyl)propanoyl-CoA dehydrogenase: BG90_2589, BG90_945.
(4) 3-(Methylthio)acryloyl-CoA <=> Methanethiol + Acetaldehyde. Reaction R10936. No gene is listed for this step.

Further reactions
Acetyl-CoA <=> Malonyl-CoA. ATP + Acetyl-CoA + HCO3- <=> ADP + Orthophosphate + Malonyl-CoA (R00742, EC 6.4.1.2). Catalysed by acetyl-CoA carboxylase, biotin carboxylase subunit: accC (BG90_2086), accC (BG90_3824); acetyl-CoA carboxylase carboxyl transferase subunit alpha: accA (BG90_2868), accA (BG90_5756); acetyl-CoA carboxylase carboxyl transferase subunit beta: accD (BG90_4693); acetyl-CoA carboxylase biotin carboxyl carrier protein: accB (BG90_2087), BG90_3823.
3-Hydroxypropionyl-CoA <=> Propenoyl-CoA. 3-Hydroxypropionyl-CoA <=> Propenoyl-CoA + H2O (R03045, EC 4.2.1.17). Catalysed by enoyl-CoA hydratase: BG90_1994; 3-hydroxyacyl-CoA dehydrogenase / enoyl-CoA hydratase / 3-hydroxybutyryl-CoA epimerase: BG90_1514.
3-Methylfumaryl-CoA <=> (3S)-Citramalyl-CoA. 3-Methylfumaryl-CoA + H2O <=> (3S)-Citramalyl-CoA (R09282, EC 4.2.1.153). Catalysed by 3-methylfumaryl-CoA hydratase: BG90_33.
2-Hydroxymuconate <=> gamma-Oxalocrotonate (R03966, EC 5.3.2.6). Catalysed by 4-oxalocrotonate tautomerase: BG90_3819, dmpI (BG90_4345), BG90_4602.
4-Hydroxy-2-oxopentanoate <=> Pyruvate + Acetaldehyde. Acetaldehyde + Pyruvate <=> 4-Hydroxy-2-oxopentanoate (R00750, EC 4.1.3.39). Catalysed by 4-hydroxy 2-oxovalerate aldolase: dmpG (BG90_4586).
Acetaldehyde <=> Acetyl-CoA. Acetaldehyde + CoA + NAD+ <=> Acetyl-CoA + NADH + H+ (R00228, EC 1.2.1.10). Catalysed by acetaldehyde dehydrogenase: BG90_4585.
2-Hydroxy-5-methyl-cis,cis-muconate <=> 2-Oxo-5-methyl-cis-muconate (R05389, EC 5.3.2.6). Catalysed by 4-oxalocrotonate tautomerase: BG90_3819, dmpI, BG90_4602.
Acetoacetyl-CoA <=> (R)-3-Hydroxybutanoyl-CoA. (R)-3-Hydroxybutanoyl-CoA + NADP+ <=> Acetoacetyl-CoA + NADPH + H+ (R01977, EC 1.1.1.36). Catalysed by acetoacetyl-CoA reductase: phbB-1 (BG90_3241), phbB (BG90_4459).
Oxaloacetate + Acetyl-CoA <=> Citrate. Citrate + CoA <=> Acetyl-CoA + H2O + Oxaloacetate (R00351, EC 2.3.3.1, 2.3.3.5). Catalysed by citrate synthase: gltA (BG90_4676), BG90_746; 2-methylcitrate synthase: BG90_3812.
Isocitrate <=> Oxalosuccinate. Isocitrate + NADP+ <=> Oxalosuccinate + NADPH + H+ (R01899, EC 1.1.1.42). Catalysed by isocitrate dehydrogenase: icd.

Name of this pathway: Microbial metabolism in diverse environments - Burkholderia oklahomensis C6786
KEGG pathway boc01120
Class: Pathway map
